One subsystem of AGORA2 Campylobacter jejuni subsp jejuni LMG 23223, a genome-scale metabolic model of Campylobacter jejuni subsp jejuni LMG 23223, version 2.01: 3 reactions and 4 genes.

- Protein serine <=> [Protein]-D-serine in the cytosol. [Protein]-L-serine epimerase, encoded by CJE104_RS07625 or WP_002872279.1.
- ATP + Protein histidine => ADP + H+ + Protein N-pros-phosphohistidine in the cytosol. ATP:protein-L-histidine N(pi)-phosphotransferase, encoded by WP_002872611.1 or CJE104_RS04415.
- D-Fructose + Protein N-pros-phosphohistidine <=> D-Fructose 1-phosphate + Protein histidine in the cytosol. Protein-N(pai)-phosphohistidine:sugar N(pai)-phosphotransferase, no gene assigned.

Subsystem: Histone phosphorylation